One subsystem of F_prausnitzii_A2165 (cumbof/muODE), a genome-scale metabolic model of an organism or community that the file does not name: 15 reactions and 6 genes.

1. ATP phosphohydrolase (protein-secreting), EC 7.1.2.2
   H2O + ATP => Phosphate + H+ + ADP  (cytosol)
   Genes: CP022479_1_1500 or CP022479_1_896 or CP022479_1_2182 or CP022479_1_314

2. ATP:2'-deoxy-5-hydroxymethylcytidine-5'-diphosphate phosphotransferase, EC 2.7.4.6
   ATP + 2'-Deoxy-5-hydroxymethylcytidine-5'-diphosphate <=> ADP + 2'-Deoxy-5-hydroxymethylcytidine-5'-triphosphate  (cytosol)
   Genes: CP022479_1_2035

3. ATP:UDP phosphotransferase, EC 2.7.4.6
   ATP + UDP <=> ADP + UTP  (cytosol)
   Genes: CP022479_1_2035

4. ATP:GDP phosphotransferase, EC 2.7.4.6
   ATP + GDP <=> ADP + GTP  (cytosol)
   Genes: CP022479_1_2035

5. ATP:nucleoside-diphosphate phosphotransferase, EC 2.7.4.6
   ATP + NDP <=> ADP + NTP  (cytosol)
   Genes: CP022479_1_2035

6. ATP:CDP phosphotransferase, EC 2.7.4.6
   ATP + CDP <=> ADP + CTP  (cytosol)
   Genes: CP022479_1_2035

7. ATP:IDP phosphotransferase, EC 2.7.4.6
   ATP + IDP <=> ADP + ITP  (cytosol)
   Genes: CP022479_1_2035

8. ATP:dADP phosphotransferase, EC 2.7.4.6
   ATP + dADP <=> ADP + dATP  (cytosol)
   Genes: CP022479_1_2035

9. dCMP aminohydrolase, EC 3.5.4.12
   H2O + H+ + dCMP => NH3 + dUMP  (cytosol)
   Genes: CP022479_1_1206

10. ATP:dGDP phosphotransferase, EC 2.7.4.6
   ATP + dGDP <=> ADP + dGTP  (cytosol)
   Genes: CP022479_1_2035

11. ATP:dTDP phosphotransferase, EC 2.7.4.6
   ATP + dTDP <=> ADP + TTP  (cytosol)
   Genes: CP022479_1_2035

12. ATP:dCDP phosphotransferase, EC 2.7.4.6
   ATP + dCDP <=> ADP + dCTP  (cytosol)
   Genes: CP022479_1_2035

13. ATP:dUDP phosphotransferase, EC 2.7.4.6
   ATP + dUDP <=> ADP + dUTP  (cytosol)
   Genes: CP022479_1_2035

14. ATP:dIDP phosphotransferase, EC 2.7.4.6
   ATP + dIDP <=> ADP + dITP  (cytosol)
   Genes: CP022479_1_2035

15. dCMP deaminase (CMP), EC 3.5.4.12
   H2O + H+ + CMP => NH3 + UMP  (cytosol)
   Genes: CP022479_1_1206

Genes: CP022479_1_1500, CP022479_1_896, CP022479_1_2182, CP022479_1_314, CP022479_1_2035, CP022479_1_1206

Subsystem: pyrimidine deoxyribonucleotides biosynthesis from CTP